EMBL GEMs Mitsuokella multacida DSM 20544: Glycine and Serine Metabolism
Organism: Mitsuokella multacida DSM 20544
9 reactions and 9 genes.
The model file names no subsystems; reactions are grouped by the subsystem or pathway that their identifiers have in BiGG, VMH, KEGG or MetaCyc, so a group may be only a fragment of its pathway.

reaction | equation | compartment | EC | gene rule | PMID
D-serine dehydrogenase | Nicotinamide adenine dinucleotide phosphate + D-Serine <-> 2-Aminomalonate semialdehyde + H+ + Nicotinamide adenine dinucleotide phosphate - reduced | cytosol | - | MITSMUL_RS06000 [WP_005840901_1] | -
L-serine dehydrogenase | Nicotinamide adenine dinucleotide phosphate + L-Serine <-> 2-Aminomalonate semialdehyde + H+ + Nicotinamide adenine dinucleotide phosphate - reduced | cytosol | 1.1.1.276 | MITSMUL_RS06000 [WP_005840901_1] | -
Glycerate kinase | ATP + (R)-Glycerate -> D-Glycerate 2-phosphate + ADP + H+ | cytosol | 2.7.1.31 | MITSMUL_RS03990 [WP_040635435_1] | -
Phosphoglycerate dehydrogenase | 3-Phospho-D-glycerate + Nicotinamide adenine dinucleotide -> 3-Phosphohydroxypyruvate + H+ + Nicotinamide adenine dinucleotide - reduced | cytosol | 1.1.1.95 | serA [WP_040636085_1] | -
Phosphoserine transaminase | 3-Phosphohydroxypyruvate + L-Glutamate -> 2-Oxoglutarate + O-Phospho-L-serine | cytosol | 2.6.1.52 | serC [WP_005841716_1] | -
Phosphoserine phosphatase (L-serine) | H2O + O-Phospho-L-serine -> Phosphate + L-Serine | cytosol | 3.1.3.3 | MITSMUL_RS01645 [WP_005839366_1] | -
Glycine hydroxymethyltransferase, reversible | L-Serine + 5,6,7,8-Tetrahydrofolate <-> Glycine + H2O + 5,10-Methylenetetrahydrofolate | cytosol | 2.1.2.1 | glyA [WP_040636477_1] | -
L-serine deaminase | L-Serine -> Ammonium + Pyruvate | cytosol | 4.3.1.19 | ilvA [WP_040635474_1] or (sdaAB [WP_005839722_1] and sdaAA [WP_040635354_1]) | -
L-threonine dehydrogenase | Nicotinamide adenine dinucleotide + L-Threonine -> L-2-Amino-3-oxobutanoate + H+ + Nicotinamide adenine dinucleotide - reduced | cytosol | 1.1.1.103 | - | -

Genes: MITSMUL_RS06000, glyA, MITSMUL_RS03990, serA, serC, MITSMUL_RS01645, ilvA, sdaAB, sdaAA